Purine and Pyrimidine Biosynthesis in an organism or community that the file does not name
Subsystem of Veith2015 - Genome-scale metabolic model of Enterococcus faecalis V583 (Clem-Jos/pairwise_tool_comp), a genome-scale metabolic model of an organism or community that the file does not name. It holds 19 reactions and 21 genes.
The model file names no subsystems; reactions are grouped by the subsystem or pathway that their identifiers have in BiGG, VMH, KEGG or MetaCyc, so a group may be only a fragment of its pathway.

- atp c + gln L c + h2o c + utp c → adp c + ctp c + glu L c + 2 h c + pi c in the cytoplasm. CTP synthase (glutamine) (EC 6.3.4.2), encoded by COBRAProtein2 [EF1147].
- gmp c + 2 h c + nadph c → imp c + nadp c + nh4 c in the cytoplasm. GMP reductase (EC 1.7.1.7), encoded by COBRAProtein256 [EF2429].
- h2o c + imp c ⇌ fprica c in the cytoplasm. IMP cyclohydrolase (EC 3.5.4.10), encoded by COBRAProtein342 [EF1778].
- 10fthf c + aicar c ⇌ fprica c + thf c in the cytoplasm. phosphoribosylaminoimidazolecarboxamide formyltransferase (EC 2.1.2.3), encoded by COBRAProtein342 [EF1778].
- 10fthf c + gar c ⇌ fgam c + h c + thf c in the cytoplasm. phosphoribosylglycinamide formyltransferase (EC 2.1.2.2), encoded by COBRAProtein664 [EF1779].
- atp c + fgam c + gln L c + h2o c → adp c + fpram c + glu L c + 2 h c + pi c in the cytoplasm. phosphoribosylformylglycinamidine synthase (EC 6.3.5.3), encoded by COBRAProtein84 [EF1782] and COBRAProtein85 [EF1783] and COBRAProtein86 [EF1784].
- atp c + fpram c → adp c + air c + h c + pi c in the cytoplasm. phosphoribosylaminoimidazole synthetase (EC 6.3.3.1), encoded by COBRAProtein667 [EF1780].
- dhor S c + h2o c ⇌ cbasp c + h c in the cytoplasm. dihydroorotase (EC 3.5.2.3), encoded by COBRAProtein349 [EF1718] or COBRAProtein348 [EF0837].
- h c + orot5p c → co2 c + ump c in the cytoplasm. orotidine-5'-phosphate decarboxylase (EC 4.1.1.23), encoded by COBRAProtein557 [EF1713].
- h2o c + imp c + nad c → h c + nadh c + xmp c in the cytoplasm. IMP dehydrogenase (EC 1.1.1.205), encoded by COBRAProtein362 [EF3293].
- atp c + gln L c + h2o c + xmp c → amp c + glu L c + gmp c + 2 h c + ppi c in the cytoplasm. GMP synthase (glutamine-hydrolysing) (EC 6.3.5.2), encoded by COBRAProtein304 [EF0167].
- datp c + gmp c ⇌ dadp c + gdp c in the cytoplasm. guanylate kinase (GMP:dATP) (EC 2.7.4.8), encoded by COBRAProtein476 [EF2595] or COBRAProtein477 [EF3127].
- orot5p c + ppi c ⇌ orot c + prpp c in the cytoplasm. orotate phosphoribosyltransferase (EC 2.4.2.10), encoded by COBRAProtein377 [EF1712].
- gln L c + h2o c + prpp c → glu L c + ppi c + pram c in the cytoplasm. glutamine phosphoribosyldiphosphate amidotransferase (EC 2.4.2.14), encoded by COBRAProtein438 [EF1781].
- asp L c + gtp c + imp c → dcamp c + gdp c + 2 h c + pi c in the cytoplasm. adenylosuccinate synthetase (EC 6.3.4.4), encoded by COBRAProtein402 [EF0014].
- 35cdamp c + h2o c → damp c + h c in the cytoplasm. 3',5'-cyclic-nucleotide phosphodiesterase (EC 3.1.4.17), encoded by COBRAProtein109 [EF0063].
- 35cimp c + h2o c → h c + imp c in the cytoplasm. 3',5'-cyclic-nucleotide phosphodiesterase (EC 3.1.4.17), encoded by COBRAProtein109 [EF0063].
- 35ccmp c + h2o c → cmp c + h c in the cytoplasm. 3',5'-cyclic-nucleotide phosphodiesterase (EC 3.1.4.17), encoded by COBRAProtein109 [EF0063].
- asp L c + cbp c → cbasp c + h c + pi c in the cytoplasm. aspartate carbamoyltransferase (EC 2.1.3.2), encoded by COBRAProtein139 [EF0105] or COBRAProtein140 [EF2755].

Genes: COBRAProtein2, COBRAProtein84, COBRAProtein85, COBRAProtein86, COBRAProtein109, COBRAProtein139, COBRAProtein140, COBRAProtein256, COBRAProtein304, COBRAProtein342, COBRAProtein349, COBRAProtein348, COBRAProtein362, COBRAProtein377, COBRAProtein402, COBRAProtein438, COBRAProtein476, COBRAProtein477, COBRAProtein557, COBRAProtein664, COBRAProtein667